beta-Alanine metabolism in Pseudomonas aeruginosa PAO1
Subsystem of Pseudomonas_aeruginosa_PAO1_SEED_model (liaochen1988/Source_code_for_Pseudomonas_Metabolomics_Paper), a genome-scale metabolic model of Pseudomonas aeruginosa PAO1. It holds 9 reactions and 29 genes.
The model file names no subsystems; reactions are grouped by the subsystem or pathway that their identifiers have in BiGG, VMH, KEGG or MetaCyc, so a group may be only a fragment of its pathway.

1. 3 Oxopropanoate NAD oxidoreductase decarboxylating CoA acetylating (rxn00501_c0), EC 1.2.1.18, 1.2.1.27
   NAD + CoA + 3-Oxopropanoate ⇌ NADH + CO2 + Acetyl-CoA  (cytosol_0)
   Genes: fig|287.6655.peg.793 or fig|287.6655.peg.3779

2. N-Acetyl-beta-alanine amidohydrolase (rxn00658_c0), EC 3.5.1.21
   H2O + N-Acetyl-beta-alanine ⇌ Acetate + beta-Alanine  (cytosol_0)
   Genes: fig|287.6655.peg.3971

3. L-Alanine:3-oxopropanoate aminotransferase (rxn00656_c0), EC 2.6.1.18
   L-Alanine + 3-Oxopropanoate ⇌ Pyruvate + beta-Alanine  (cytosol_0)
   Genes: fig|287.6655.peg.142 or fig|287.6655.peg.5593 or fig|287.6655.peg.316 or fig|287.6655.peg.235

4. 3 aminopropanal NAD oxidoreductase (rxn00653_c0), EC 1.2.1.-, 1.2.1.19, 1.2.1.3
   NADH + 2 H+ + beta-Alanine ⇌ H2O + NAD + 3-Aminopropanal  (cytosol_0)
   Genes: fig|287.6655.peg.4423 or fig|287.6655.peg.3711 or fig|287.6655.peg.233 or fig|287.6655.peg.5591 or fig|287.6655.peg.2098 or fig|287.6655.peg.4251 or fig|287.6655.peg.2250 or fig|287.6655.peg.388

5. Pantoate beta alanine ligase AMP forming (rxn01791_c0), EC 6.3.2.1
   ATP + beta-Alanine + Pantoate → PPi + AMP + 2 H+ + PAN  (cytosol_0)
   Genes: fig|287.6655.peg.4987

6. rxn02261 (rxn02261_c0), EC 3.1.2.4
   CoA + 2 H+ + Hydracrylic acid ⇌ H2O + 3-Hydroxypropanoyl-CoA  (cytosol_0)
   Genes: fig|287.6655.peg.790

7. 3-Hydroxypropionyl-CoA hydro-lyase (rxn02181_c0), EC 4.2.1.116, 4.2.1.17
   3-Hydroxypropanoyl-CoA ⇌ H2O + Acrylyl-CoA  (cytosol_0)
   Genes: (fig|287.6655.peg.3197 or fig|287.6655.peg.4568 or fig|287.6655.peg.1828 or fig|287.6655.peg.1075 or fig|287.6655.peg.2936 or fig|287.6655.peg.5463 or fig|287.6655.peg.3627 or fig|287.6655.peg.3016 or fig|287.6655.peg.1308) or fig|287.6655.peg.3381

8. beta alanyl CoA ammonia lyase acryloyl CoA forming (rxn02182_c0), EC 4.3.1.6
   beta-Alanyl-CoA ⇌ NH3 + Acrylyl-CoA  (cytosol_0)
   Genes: fig|287.6655.peg.5541

9. L aspartate 1 carboxy lyase beta alanine forming (rxn00346_c0), EC 4.1.1.11, 4.1.1.15
   L-Aspartate + H+ → CO2 + beta-Alanine  (cytosol_0)
   Genes: fig|287.6655.peg.4988